AGORA2 Streptococcus agalactiae BSU178: Arginine and proline metabolism
Organism: Streptococcus agalactiae BSU178
18 reactions and 27 genes.

1. 1-Pyrroline-4-hydroxy-2-carboxylate aminohydrolase (decyclizing) (1P4H2CBXLAH), EC 3.5.4.22
   1-Pyrroline-4-hydroxy-2-carboxylate + Water + proton ⇌ 2,5-Dioxopentanoate + Ammonium  (cytosol)
   Genes: SAG0104_RS112185

2. 5-deoxyadenosine nuclosidase (5DOAN)
   5-Deoxyadenosine + Water → 5-deoxyribose + Adenine  (cytosol)

3. Adenosylmethionine Decarboxylase (ADMDC), EC 4.1.1.50
   S-Adenosyl-L-methionine + proton → S-Adenosylmethioninamine + Carbon dioxide  (cytosol)

4. L-Arginine:glycine amidinotransferase (ARGAMDTR)
   4-Aminobutanoate + L-arginine ⇌ 4-Guanidinobutanoate + Ornithine  (cytosol)
   Genes: fsa [WP_000873297.1] or SAG0104_RS121585 or SAG0104_RS114445 or SAG0104_RS121440

5. ornithine transaminase (ORNTA), EC 2.6.1.13
   2-Oxoglutarate + Ornithine → L-Glutamate 5-semialdehyde + L-glutamate  (cytosol)

6. glutamate 5-kinase (GLU5K), EC 2.7.2.11
   ATP + L-glutamate → ADP + L-Glutamate 5-phosphate  (cytosol)
   Genes: 1154829.3.1078.peg

7. Arginine deiminase (ARGDA), EC 3.5.3.6
   L-arginine + Water → L-citrulline + Ammonium  (cytosol)
   Genes: (SAG0104_RS114235 or WP_000194840.1) or (SAG0104_RS114235 or WP_000194840.1)

8. Carbamate kinase (CBMKr), EC 2.7.2.2
   ATP + Carbon dioxide + Ammonium ⇌ ADP + Carbamoyl phosphate + 2 proton  (cytosol)
   Genes: SAG0104_RS114215 or WP_000237846.1 or SAG0104_RS115150 or arcC [WP_001074357.1]

9. N-acetylornithine carbamoyltransferase (ACOCT), EC 2.1.3.9
   N(2)-acetyl-L-ornithine + Carbamoyl phosphate → N-Acetyl-L-citrulline + hydrogenphosphate  (cytosol)
   Genes: SAG0104_RS121445 or QOR44_RS01285 [WP_000203489.1] or WP_000141743.1 or tkt [WP_000141866.1] or SAG0104_RS117255 or QOR44_RS01290 [WP_001203821.1]

10. Creatinine iminohydrolase (CRTNIH)
   creatinine + Water + proton ⇌ N-Methylhydantoin + Ammonium  (cytosol)
   Genes: SAG0104_RS112175

11. L-Erythro-4-Hydroxyglutamate:2-Oxoglutarate Aminotransferase (EHGLAT), EC 2.6.1.1
   2-Oxoglutarate + erythro-4-hydroxy-L-glutamate(1-) → 4-hydroxy-2-oxoglutarate(2-) + L-glutamate  (cytosol)
   Genes: SAG0104_RS118085 or QOR44_RS02875 [WP_000221826.1]

12. 2-dehydro-3-deoxy-phosphogluconate aldolase (DDPGA), EC 4.1.2.14
   4-hydroxy-2-oxoglutarate(2-) ⇌ glyoxylate + Pyruvate  (cytosol)
   Genes: (SAG0104_RS119695 and SAG0104_RS119695) or SAG0104_RS119695

13. gamma-glutamyl-gamma aminobutyric acid dehydrogenase (GGGABADr), EC 1.2.1.-
   gamma-glutamyl-gamma-butyraldehyde + Water + Nicotinamide adenine dinucleotide phosphate ⇌ gamma-glutamyl-gamma aminobutyric acid + 2 proton + Nicotinamide adenine dinucleotide phosphate - reduced  (cytosol)
   Genes: SAG0104_RS114565 or WP_000542450.1

14. Gamma-glutamyl-gamma aminobutyric acid dehydrogenase, NAD (GGGABARr), EC 1.2.1.-
   gamma-glutamyl-gamma-butyraldehyde + Water + Nicotinamide adenine dinucleotide ⇌ gamma-glutamyl-gamma aminobutyric acid + 2 proton + Nicotinamide adenine dinucleotide - reduced  (cytosol)
   Genes: SAG0104_RS114565 or WP_000542450.1

15. methylthioadenosine nucleosidase (MTAN), EC 3.2.2.16
   5-Methylthioadenosine + Water → 5-Methylthio-D-ribose + Adenine  (cytosol)
   Genes: SAG0104_RS115465 and SAG0104_RS115465

16. L-ProlineNADP+ 5-oxidoreductase (P5CRyr), EC 1.5.1.2
   Nicotinamide adenine dinucleotide phosphate + L-proline ⇌ 1-Pyrroline-5-carboxylate + 2 proton + Nicotinamide adenine dinucleotide phosphate - reduced  (cytosol)
   Genes: WP_001865901.1 or SAG0104_RS115680

17. L-ProlineNAD+ 5-Oxidoreductase (PRO1x), EC 1.5.1.2, 1.5.99.8
   Nicotinamide adenine dinucleotide + L-proline → 1-Pyrroline-5-carboxylate + 2 proton + Nicotinamide adenine dinucleotide - reduced  (cytosol)
   Genes: WP_001865901.1 or SAG0104_RS115680

18. Succinylarginine dihydrolase (SADH), EC 2.6.1.69
   2 Water + 2 proton + N2-Succinyl-L-arginine → Carbon dioxide + 2 Ammonium + N2-Succinyl-L-ornithine  (cytosol)
   Genes: WP_000194840.1 or SAG0104_RS114235